Pathway: Phosphonate and phosphinate metabolism - Mesorhizobium ciceri CC1192
KEGG pathway mcic00440
Organism: Mesorhizobium ciceri CC1192 (Prokaryotes > Bacteria > Alphaproteobacteria > Mesorhizobium)
The steps and any description are KEGG's general ones. This genome's genes are matched to them by orthology.
Class: Metabolism > Metabolism of other amino acids

[Reactions]
  Phosphonoacetaldehyde => Phosphonoacetate. Phosphonoacetaldehyde + NAD+ + H2O <=> Phosphonoacetate + NADH + H+ (R04251, EC 1.2.1.-). Catalysed by phosphonoacetaldehyde dehydrogenase: A4R28_00660.
  Phosphonoacetate => Acetate. Phosphonoacetate + H2O <=> Acetate + Orthophosphate (R00318, EC 3.11.1.2). Catalysed by phosphonoacetate hydrolase: A4R28_00655.
  Methylphosphonate => alpha-D-Ribose 1-methylphosphonate 5-triphosphate. ATP + Methylphosphonate <=> alpha-D-Ribose 1-methylphosphonate 5-triphosphate + Adenine (R10185, EC 2.7.8.37). Catalysed by alpha-D-ribose 1-methylphosphonate 5-triphosphate synthase subunit PhnL: A4R28_18300; alpha-D-ribose 1-methylphosphonate 5-triphosphate synthase subunit PhnI: A4R28_18275; alpha-D-ribose 1-methylphosphonate 5-triphosphate synthase subunit PhnH: A4R28_18270; alpha-D-ribose 1-methylphosphonate 5-triphosphate synthase subunit PhnG: A4R28_18265.
  alpha-D-Ribose 1-methylphosphonate 5-triphosphate => alpha-D-Ribose 1-methylphosphonate 5-phosphate. alpha-D-Ribose 1-methylphosphonate 5-triphosphate + H2O <=> alpha-D-Ribose 1-methylphosphonate 5-phosphate + Diphosphate (R10186, EC 3.6.1.63). Catalysed by alpha-D-ribose 1-methylphosphonate 5-triphosphate diphosphatase: A4R28_25830.
  alpha-D-Ribose 1-methylphosphonate 5-phosphate => Methane + alpha-D-Ribose 1,2-cyclic phosphate 5-phosphate. alpha-D-Ribose 1-methylphosphonate 5-phosphate + S-Adenosyl-L-methionine + Reduced acceptor <=> alpha-D-Ribose 1,2-cyclic phosphate 5-phosphate + Methane + L-Methionine + 5'-Deoxyadenosine + Acceptor (R10204, EC 4.7.1.1). Catalysed by alpha-D-ribose 1-methylphosphonate 5-phosphate C-P lyase: A4R28_18290.
  alpha-D-Ribose 1,2-cyclic phosphate 5-phosphate => D-Ribose 1,5-bisphosphate. alpha-D-Ribose 1,2-cyclic phosphate 5-phosphate + H2O <=> D-Ribose 1,5-bisphosphate (R10205, EC 3.1.4.55). Catalysed by phosphoribosyl 1,2-cyclic phosphate phosphodiesterase: A4R28_07690.
  2-Aminoethylphosphonate => Phosphonoacetaldehyde. 2-Aminoethylphosphonate + Pyruvate <=> Phosphonoacetaldehyde + L-Alanine (R04152, EC 2.6.1.37). Catalysed by 2-aminoethylphosphonate-pyruvate transaminase: A4R28_00650.
